Parageobacillus_toebii_MAG_03_testmultiplegenomes (TheMEMOLab/SalmonMicrobialGenomeAtlas_SMGA): genome-scale metabolic model of Parageobacillus toebii
File Parageobacillus_toebii_MAG_03_testmultiplegenomes.mat in the GitHub repository TheMEMOLab/SalmonMicrobialGenomeAtlas_SMGA.

The model has 1237 reactions, 1147 metabolites and 863 genes. Metabolites by compartment: cytosol 1042, extracellular space 105.
The model file names no subsystems; reactions are grouped by the subsystem or pathway that their identifiers have in BiGG, VMH, KEGG or MetaCyc, so a group may be only a fragment of its pathway.

Subsystems (reactions, genes):
- Reactions with no subsystem: 289, 236
- Transport: 122, 136
- Exchange/demand reaction: 101, 0
- Purine metabolism: 62, 48
- Pyrimidine metabolism: 55, 40
- Fatty acid biosynthesis: 33, 19
- Porphyrin and chlorophyll metabolism: 31, 29
- Cysteine and methionine metabolism: 30, 31
- Arginine and proline metabolism: 22, 30
- Glycine, serine and threonine metabolism: 22, 31
- Valine, leucine and isoleucine degradation: 20, 34
- Glycolysis / Gluconeogenesis: 18, 25
- Fatty acid elongation: 18, 13
- Alanine, aspartate and glutamate metabolism: 16, 31
- Phenylalanine, tyrosine and tryptophan biosynthesis: 16, 16
- Lipopolysaccharide biosynthesis: 16, 1
- Histidine metabolism: 14, 17
- Nicotinate and nicotinamide metabolism: 13, 12
- Pantothenate and CoA biosynthesis: 13, 10
- Citrate cycle (TCA cycle): 13, 13
- Ubiquinone and other terpenoid-quinone biosynthesis: 13, 10
- Amino sugar and nucleotide sugar metabolism: 12, 12
- Galactose metabolism: 12, 10
- Folate biosynthesis: 12, 14
- Lysine biosynthesis: 12, 10
- Pentose phosphate pathway: 12, 10
- Terpenoid backbone biosynthesis: 12, 11
- Fatty Acid Degradation: 11, 18
- Valine, leucine and isoleucine biosynthesis: 11, 10
- Glyoxylate and dicarboxylate metabolism: 10, 10
- Thiamine metabolism: 10, 9
- Riboflavin metabolism: 9, 6
- One carbon pool by folate: 9, 7
- Vitamin B6 metabolism: 7, 7
- Phenylalanine metabolism: 7, 17
- Peptidoglycan biosynthesis: 7, 7
- Exchange and demand reactions: 6, 0
- Pyruvate metabolism: 6, 9
- Streptomycin biosynthesis: 6, 3
- Tyrosine metabolism: 6, 6
- Glycerophospholipid metabolism: 5, 4
- Propanoate metabolism: 5, 8
- Biotin metabolism: 5, 5
- biotin biosynthesis I: 5, 4
- Starch and sucrose metabolism: 4, 6
- Nitrogen metabolism: 4, 2
- Lysine degradation: 4, 3
- Methane metabolism: 4, 3
- molybdenum cofactor biosynthesis: 4, 6
- D-Glutamine and D-glutamate metabolism: 3, 3
- Glutathione metabolism: 3, 7
- Pentose and glucuronate interconversions: 3, 3
- D-Alanine metabolism: 3, 3
- superpathway of chorismate metabolism: 3, 3
- beta-Alanine metabolism: 3, 5
- Glycerolipid metabolism: 3, 7
- Taurine and hypotaurine metabolism: 2, 2
- Carbon fixation pathways in prokaryotes: 2, 2
- Carbon fixation in photosynthetic organisms: 2, 2
- Inositol phosphate metabolism: 2, 1
- Fructose and mannose metabolism: 2, 2
- Aminobenzoate degradation: 2, 3
- Tryptophan metabolism: 2, 1
- adenosylcobalamin biosynthesis II (aerobic): 2, 2
- long-chain fatty acid activation: 2, 8
- Lipoic acid metabolism: 2, 1
- glycerol-3-phosphate to cytochrome bo oxidase electron transfer: 2, 1
- Lipid A-core biosynthesis (E. coli K-12): 2, 0
- aerobic respiration I (cytochrome c): 2, 7
- thiazole biosynthesis II (aerobic bacteria): 2, 2
- bis(guanylyl molybdenum cofactor) biosynthesis: 2, 1
- (aminomethyl)phosphonate degradation: 1, 2
- iron reduction and absorption: 1, 0
- pyruvate fermentation to acetate and lactate I: 1, 5
- superoxide radicals degradation: 1, 3
- pentose phosphate pathway (oxidative branch) I: 1, 1
- glycerol degradation V: 1, 4
- Butanoate metabolism: 1, 9
- Synthesis and degradation of ketone bodies: 1, 1
- sedoheptulose bisphosphate bypass: 1, 1
- Benzoate degradation: 1, 4
- L-lysine biosynthesis I: 1, 1
- Cyanoamino acid metabolism: 1, 1
- Styrene degradation: 1, 1
- rubber biosynthesis: 1, 1
- Butirosin and neomycin biosynthesis: 1, 1
- Sulfur metabolism: 1, 5
- ophiobolin F biosynthesis: 1, 3
- glycerol degradation I: 1, 1
- Geraniol degradation: 1, 1
- 9-decynoate biosynthesis: 1, 1
- ATP biosynthesis: 1, 10
- TCA cycle VII (acetate-producers): 1, 1
- acetoin degradation: 1, 2
- heterolactic fermentation: 1, 1
- base-degraded thiamine salvage: 1, 1
- thiamine diphosphate biosynthesis I (E. coli): 1, 2
- L-lysine degradation VII: 1, 0
- 4-hydroxyphenylacetate degradation: 1, 1
- guanylyl molybdenum cofactor biosynthesis: 1, 1
- biotin biosynthesis II: 1, 2
- methylerythritol phosphate pathway I: 1, 1
- methanogenesis from H2 and CO2: 1, 1

Biomass reaction GramNegativeBiomass auto biomass: 40.1102 ATP + 35.5403 H2O + 0.00280616 Thiamine diphosphate + 0.00280616 Riboflavin + 0.00280616 Nicotinamide adenine dinucleotide + 0.00280616 Fe2+ + 0.00280616 Iron (Fe3+) + 0.00280616 Nicotinamide adenine dinucleotide phosphate + 0.219088 L-Glutamate + 0.219088 L-Glutamine + 0.00280616 Coenzyme A + 0.0908319 UTP + 0.00280616 FMN + 0.00280616 Flavin adenine dinucleotide oxidized + 0.00280616 Pyridoxal 5'-phosphate + 0.127801 L-Methionine + 0.00280616 S-Adenosyl-L-methionine + 0.179456 L-Serine + 0.00280616 Reduced glutathione + 0.135407 GTP + 0.200831 L-Aspartate + 0.50987 Glycine + 0.427934 L-Alanine + 0.00280616 UDP-N-acetyl-D-glucosamine + 0.285438 L-Lysine + 0.200831 L-Asparagine + 0.0841036 CTP + 0.00280616 Sulfate + 0.246697 L-Arginine + 0.184355 L-Proline + 0.0472019 L-Tryptophan + 0.154519 L-Phenylalanine + 0.120677 L-Tyrosine + 0.0761465 L-Cysteine + 0.00280616 5,6,7,8-Tetrahydrofolate + 0.00280616 10-Formyltetrahydrofolate + 0.00280616 5-Methyltetrahydrofolate + 0.211073 L-Threonine + 0.00280616 Biotin + 0.375389 L-Leucine + 0.0184252 DATP + 0.00280616 Putrescine + 0.0792636 L-Histidine + 0.352233 L-Valine + 0.00280616 Adenosylcobalamin + 0.0136186 DGTP + 0.00280616 Spermidine + 0.0184252 DTTP + 0.241799 L-Isoleucine + 0.0136186 DCTP + 0.00280616 Siroheme + 0.0250106 Undecaprenyl diphosphate + 0.00280616 Co2+ + 0.00280616 Protoheme + 0.00280616 Zinc + 0.00280616 Potassium + 0.00280616 ACP + 0.00280616 Calcium + 0.00280616 Copper + 0.00280616 Magnesium + 0.00280616 Manganese + 0.00280616 Chloride + 0.00280616 Menaquinone 8 + 0.00280616 2-Demethylmenaquinone 8 + 0.00280616 Ubiquinone-8 + 0.0250106 Core oligosaccharide lipid A + 0.0311453 Phosphatidylglycerol (dioctadecanoyl, n-C18:0) + 0.0311453 Phosphatidylethanolamine (dioctadecanoyl, n-C18:0) + 0.0250106 PGP + 0.0311453 Cardiolipin (tetraoctadecanoyl, n-C18:0) + proteinsynth + dnarep + rnatrans => 40 H+ + 40 ADP + 39.9972 Phosphate + Biomass: total + 0.484606 Diphosphate + 0.00280616 5,6-Dimethylbenzimidazole + 0.00280616 Cobinamide + 0.00280616 Apoprotein + 0.0250106 PGPm1